Path2Models BMID000000141842: Methane metabolism
Organism: Alkaliphilus metalliredigens (strain QYMF)
30 reactions and 73 genes.
The model assigns no subsystems; reactions are grouped by the KEGG pathway of their KEGG reaction, so a group may be only a fragment of its pathway. Arrows are two-way because the pipeline did not curate directions.

- D-fructofuranose 1,6-bisphosphate(4-) <=> D-glyceraldehyde 3-phosphate + glycerone phosphate in the intracellular. D-fructose-1,6-bisphosphate D-glyceraldehyde-3-phosphate-lyase (glycerone-phosphate-forming) (EC 4.1.2.13), encoded by Amet_3675 or MetaCyc_GI5P_3729_MONOMER.
- H(+) + ADP + glycerone phosphate <=> ATP + glycerone in the intracellular. ATP:glycerone phosphotransferase (EC 2.7.1.29), encoded by Amet_4113 or Amet_4114 or MetaCyc_GI5P_4167_MONOMER or MetaCyc_GI5P_4168_MONOMER.
- H(+) + D-fructofuranose 1,6-bisphosphate(4-) + ADP <=> ATP + beta-D-fructofuranose 6-phosphate(2-) in the intracellular. ATP:D-fructose-6-phosphate 1-phosphotransferase (EC 2.7.1.11), encoded by Amet_4069 or Amet_0321 or Amet_0322 or Amet_0977 or MetaCyc_GI5P_4123_MONOMER.
- H2O + D-fructofuranose 1,6-bisphosphate(4-) <=> beta-D-fructofuranose 6-phosphate(2-) + phosphate in the intracellular. D-Fructose-1,6-bisphosphate 1-phosphohydrolase (EC 3.1.3.11), encoded by Amet_0321 or Amet_0322 or Amet_0977 or Amet_4069 or MetaCyc_GI5P_1002_MONOMER or MetaCyc_GI5P_338_MONOMER or MetaCyc_GI5P_339_MONOMER.
- H2O + O-phospho-L-serine <=> L-serine + phosphate in the intracellular. O-phospho-L-serine phosphohydrolase (EC 3.1.3.2, 3.1.3.26, 3.1.3.3, 3.1.3.8), encoded by Amet_2262.
- (6R)-5,10-methylenetetrahydrofolate + H2O + glycine <=> L-serine + (6S)-5,6,7,8-tetrahydrofolate in the intracellular. 5,10-Methylenetetrahydrofolate:glycine hydroxymethyltransferase (EC 2.1.2.1), encoded by Amet_2365 or Amet_3116 or Amet_1354 or MetaCyc_GI5P_2410_MONOMER or MetaCyc_GI5P_3164_MONOMER.
- H2O + glycine + 5,10-methylenetetrahydromethanopterin(3-) <=> L-serine + 5,6,7,8-tetrahydromethanopterin(3-) in the intracellular. 5,10-methylenetetrahydromethanopterin:glycine hydroxymethyltransferase (EC 2.1.2.-, 2.1.2.1), encoded by Amet_2365 or Amet_3116.
- H(+) + acetyl-CoA(4-) + 5,6,7,8-tetrahydromethanopterin(3-) <=> CoA + 5-methyl-5,6,7,8-tetrahydromethanopterin + carbon monoxide(1+) in the intracellular. carbon monoxide dehydrogenase/acetyl-CoA synthase (CODH/ACS) (EC 1.2.7.4, 1.2.99.2, 2.1.1.245, 2.3.1.-, 2.3.1.169), encoded by Amet_0681 or Amet_1177 or Amet_2025 or Amet_2026 or Amet_3764 or Amet_4570 or Amet_2016 or Amet_2028.
- CO(2) + reduced ferredoxin <=> oxidized ferredoxin + H2O + carbon monoxide(1+) in the intracellular. carbon-monoxide,water:ferredoxin oxidoreductase (EC 1.2.7.4), encoded by Amet_2016 or Amet_2028.
- H(+) + CO(2) + reduced ferredoxin + acetyl-CoA(4-) <=> CoA + oxidized ferredoxin + pyruvate in the intracellular. pyruvate:ferredoxin 2-oxidoreductase (CoA-acetylating) (EC 1.2.7.-, 1.2.7.1), encoded by Amet_1676 or Amet_4657 or Amet_0506 or Amet_0584 or Amet_1251 or Amet_1252 or Amet_1253 or Amet_1254 or Amet_1986 or Amet_2023 or Amet_2211 or Amet_3836 or MetaCyc_GI5P_1687_MONOMER or MetaCyc_GI5P_4357_MONOMER or MetaCyc_GI5P_4561_MONOMER.
- H2O + pyruvate + ATP <=> 2 H(+) + AMP + phosphoenolpyruvate + phosphate in the intracellular. ATP:pyruvate,water phosphotransferase (EC 2.7.9.2), encoded by Amet_1525 or Amet_1914 or Amet_4068 or MetaCyc_GI5P_1549_MONOMER.
- H2O + phosphoenolpyruvate <=> 2-phospho-D-glycerate in the intracellular. 2-phospho-D-glycerate hydro-lyase (phosphoenolpyruvate-forming) (EC 4.2.1.11), encoded by Amet_3576 or MetaCyc_GI5P_3630_MONOMER.
- 3-phospho-D-glycerate <=> 2-phospho-D-glycerate in the intracellular. 2-Phospho-D-glycerate 2,3-phosphomutase (EC 5.4.2.1, 5.4.2.4), encoded by Amet_0531 or Amet_2630 or Amet_3577 or MetaCyc_GI5P_548_MONOMER or MetaCyc_GI5P_2675_MONOMER or MetaCyc_GI5P_3674_MONOMER or MetaCyc_GI5P_3631_MONOMER.
- H(+) + 2-phospho-D-glycerate + ADP <=> D-glycerate + ATP in the intracellular. ATP:(R)-glycerate 2-phosphotransferase (EC 2.7.1.165, 2.7.1.31), encoded by MetaCyc_GI5P_695_MONOMER.
- H(+) + NADH(2-) + 3-hydroxypyruvate <=> D-glycerate + NAD(+) in the intracellular. D-Glycerate:NAD+ 2-oxidoreductase (EC 1.1.1.26, 1.1.1.29, 1.1.1.79, 1.1.1.81), encoded by Amet_2953.
- H(+) + NADH(2-) + 3-phospho-hydroxypyruvate <=> 3-phospho-D-glycerate + NAD(+) in the intracellular. 3-Phospho-D-glycerate:NAD+ 2-oxidoreductase (EC 1.1.1.95), encoded by Amet_3604 or Amet_4275 or MetaCyc_GI5P_4329_MONOMER.
- H(+) + NADH(2-) + formaldehyde <=> methanol + NAD(+) in the intracellular. methanol:NAD+ oxidoreductase (EC 1.1.1.244), encoded by Amet_0511 or Amet_1570 or Amet_3934.
- hydrogen peroxide + formaldehyde <=> methanol + dioxygen in the intracellular. Methanol:oxygen oxidereductase (EC 1.1.3.13), encoded by Amet_0511 or Amet_1570 or Amet_3934.
- 2 H(+) + 2 ferrocytochrome c + formaldehyde <=> methanol + 2 ferricytochrome c in the intracellular. methanol:ferricytochrome-c oxidoreductase (EC 1.1.2.7), encoded by Amet_0511 or Amet_1570 or Amet_3934.
- formate + NAD(+) <=> NADH(2-) + CO(2) in the intracellular. Formate:NAD+ oxidoreductase (EC 1.2.1.2), encoded by Amet_4098.
- formate + NADP(+) <=> CO(2) + NADPH in the intracellular. formate:NADP+ oxidoreductase (EC 1.2.1.2, 1.2.1.43), encoded by Amet_4098 or MetaCyc_GI5P_3144_MONOMER.
- 4 H(+) + methanofuranate(4-) + CO(2) + AH2 <=> N-formylmethanofuran(5-) + H2O + an oxidized electron acceptor in the intracellular. Formylmethanofuran:(acceptor) oxidoreductase (EC 1.2.99.5), encoded by Amet_1509 or MetaCyc_GI5P_1533_MONOMER.
- N-formylmethanofuran(5-) + H2O <=> methanofuranate(4-) + formate in the intracellular. R08060 (EC 1.2.99.5), encoded by Amet_1509.
- H(+) + NADH(2-) + oxaloacetate <=> NAD(+) + (S)-malate in the intracellular. (S)-malate:NAD+ oxidoreductase (EC 1.1.1.299, 1.1.1.37, 1.1.1.38), encoded by MetaCyc_GI5P_926_MONOMER.
- L-serine + glyoxylate <=> glycine + 3-hydroxypyruvate in the intracellular. L-Serine:glyoxylate aminotransferase (EC 2.6.1.45), encoded by Amet_2365 or Amet_3116.
- acetyl phosphate(2-) + ADP <=> acetate + ATP in the intracellular. ATP:acetate phosphotransferase (EC 2.7.2.1, 2.7.2.15), encoded by Amet_2763 or MetaCyc_GI5P_2808_MONOMER.
- diphosphate(3-) + AMP + acetyl-CoA(4-) <=> CoA + acetate + ATP in the intracellular. Acetate:CoA ligase (AMP-forming) (EC 6.2.1.1), no gene assigned.
- 2-oxoglutarate + O-phospho-L-serine <=> 3-phospho-hydroxypyruvate + L-glutamate in the intracellular. 3-Phosphoserine:2-oxoglutarate aminotransferase (EC 2.6.1.52), no gene assigned.
- formaldehyde + glutathione <=> S-(hydroxymethyl)glutathione(1-) in the intracellular. S-(hydroxymethyl)glutathione synthase (EC 4.4.1.22), no gene assigned.
- CoA + acetyl phosphate(2-) <=> acetyl-CoA(4-) + phosphate in the intracellular. acetyl-CoA:phosphate acetyltransferase (EC 2.3.1.8), encoded by MetaCyc_GI5P_4363_MONOMER or MetaCyc_GI5P_3877_MONOMER.

Genes: Amet_3675, MetaCyc_GI5P_3729_MONOMER, Amet_3576, MetaCyc_GI5P_3630_MONOMER, Amet_0531, Amet_2630, Amet_3577, MetaCyc_GI5P_548_MONOMER, MetaCyc_GI5P_2675_MONOMER, MetaCyc_GI5P_3674_MONOMER, MetaCyc_GI5P_3631_MONOMER, Amet_4069, Amet_0321, Amet_0322, Amet_0977, MetaCyc_GI5P_4123_MONOMER, MetaCyc_GI5P_1002_MONOMER, MetaCyc_GI5P_338_MONOMER, MetaCyc_GI5P_339_MONOMER, Amet_3604, Amet_4275, MetaCyc_GI5P_4329_MONOMER, Amet_2953, Amet_2262, Amet_2365, Amet_3116, Amet_1354, MetaCyc_GI5P_2410_MONOMER, MetaCyc_GI5P_3164_MONOMER, Amet_2763, MetaCyc_GI5P_2808_MONOMER, Amet_4113, Amet_4114, MetaCyc_GI5P_4167_MONOMER, MetaCyc_GI5P_4168_MONOMER, Amet_1525, Amet_1914, Amet_4068, MetaCyc_GI5P_1549_MONOMER, Amet_2016, Amet_2028, Amet_4098, MetaCyc_GI5P_3144_MONOMER, Amet_1509, Amet_0681, Amet_1177, Amet_2025, Amet_2026, Amet_3764, Amet_4570, MetaCyc_GI5P_1533_MONOMER, Amet_1676, Amet_4657, Amet_0506, Amet_0584, Amet_1251, Amet_1252, Amet_1253, Amet_1254, Amet_1986, Amet_2023, Amet_2211, Amet_3836, MetaCyc_GI5P_1687_MONOMER, MetaCyc_GI5P_4357_MONOMER, MetaCyc_GI5P_4561_MONOMER, Amet_0511, Amet_1570, Amet_3934, MetaCyc_GI5P_4363_MONOMER, MetaCyc_GI5P_3877_MONOMER, MetaCyc_GI5P_926_MONOMER, MetaCyc_GI5P_695_MONOMER